Klebsiella_variicola_Metacyc (JunGeng/Microbiota-D3): ethylene biosynthesis V (engineered)
Organism: Klebsiella variicola
6 reactions and 7 genes.

1. 2,3-bisphosphoglycerate-independent phosphoglycerate mutase;2,3-bisphosphoglycerate-dependent phosphoglycerate mutase;cofactor-independent phosphoglycerate mutase (3PGAREARR-RXN), EC 5.4.2.12
   2-phospho-D-glycerate ⇌ 3-phospho-D-glycerate  (system)
   Genes: WP_008806854.1

2. enolase;phosphoglycerate enolase;phosphopyruvate hydratase (2PGADEHYDRAT-RXN), EC 4.2.1.11
   2-phospho-D-glycerate ⇌ phosphoenolpyruvate + H2O  (system)
   Genes: WP_008806243.1

3. phosphoenolpyruvate carboxylase (PEPCARBOX-RXN), EC 4.1.1.31
   hydrogencarbonate + phosphoenolpyruvate → oxaloacetate + phosphate  (system)
   Genes: WP_008807858.1

4. citrate synthase (CITSYN-RXN), EC 2.3.3.16, 2.3.3.1
   acetyl-CoA + oxaloacetate + H2O → citrate + CoA + H+  (system)
   Genes: WP_008805683.1 or WP_012542569.1

5. citrate hydro-lyase;citrate dehydratase;citrate hydro-lyase (cis-aconitate-forming);aconitase;aconitate hydratase;Cytoplasmic aconitate hydratase (ACONITATEDEHYDR-RXN)
   citrate ⇌ cis-aconitate + H2O  (system)
   Genes: WP_022065863.1 or WP_071891597.1

6. D-threo-isocitrate hydro-lyase (cis-aconitate-forming);aconitate hydratase;aconitase (ACONITATEHYDR-RXN)
   cis-aconitate + H2O ⇌ D-threo-isocitrate  (system)
   Genes: WP_022065863.1

Genes: WP_008805683.1, WP_012542569.1, WP_022065863.1, WP_071891597.1, WP_008806854.1, WP_008806243.1, WP_008807858.1